# Cardiolipin Biosynthesis CL(18:4(6Z,9Z,12Z,15Z)/20:4(5Z,8Z,11Z,14Z)/18:4(6Z,9Z,12Z,15Z)/16:1(9Z)) (SMP0335622)

Organism: Mus musculus
Category: Metabolite Pathway / Metabolic

## Description
Cardiolipin (CL) is an important component of the inner mitochondrial membrane where it constitutes about 20% of the total lipid composition. It is essential for the optimal function of numerous enzymes that are involved in mitochondrial energy metabolism (Wikipedia). Cardiolipin biosynthesis occurs mainly in the mitochondria, but there also exists an alternative synthesis route for CDP-diacylglycerol that takes place in the endoplasmic reticulum. This second route may supplement this pathway. All membrane-localized enzymes are coloured dark green in the image. First, dihydroxyacetone phosphate (or glycerone phosphate) from glycolysis is used by the cytosolic enzyme glycerol-3-phosphate dehydrogenase [NAD(+)] to synthesize sn-glycerol 3-phosphate. Second, the mitochondrial outer membrane enzyme glycerol-3-phosphate acyltransferase esterifies an acyl-group to the sn-1 position of sn-glycerol 3-phosphate to form 1-acyl-sn-glycerol 3-phosphate (lysophosphatidic acid or LPA). Third, the enzyme 1-acyl-sn-glycerol-3-phosphate acyltransferase converts LPA into phosphatidic acid (PA or 1,2-diacyl-sn-glycerol 3-phosphate) by esterifying an acyl-group to the sn-2 position of the glycerol backbone. PA is then transferred to the inner mitochondrial membrane to continue cardiolipin synthesis. Fourth, magnesium-dependent phosphatidate cytidylyltransferase catalyzes the conversion of PA into CDP-diacylglycerol. Fifth, CDP-diacylglycerol--glycerol-3-phosphate 3-phosphatidyltransferase synthesizes phosphatidylglycerophosphate (PGP). Sixth, phosphatidylglycerophosphatase and protein-tyrosine phosphatase dephosphorylates PGP to form phosphatidylglycerol (PG). Last, cardiolipin synthase catalyzes the synthesis of cardiolipin by transferring a phosphatidyl group from a second CDP-diacylglycerol to PG. It requires a divalent metal cation cofactor.

## Reactions among these elements
1. Dihydroxyacetone phosphate + NADH => Glycerol 3-phosphate + NAD; enzyme: Glycerol-3-phosphate dehydrogenase [NAD(+)], cytoplasmic (Gpd1)
2. Stearidonoyl-CoA + Glycerol 3-phosphate => Coenzyme A + LysoPA(18:4(6Z,9Z,12Z,15Z)/0:0); enzyme: Glycerol-3-phosphate acyltransferase (Gpam)
3. LysoPA(18:4(6Z,9Z,12Z,15Z)/0:0) + Arachidonyl-CoA => Coenzyme A + PA(18:4(6Z,9Z,12Z,15Z)/20:4(5Z,8Z,11Z,14Z)); enzyme: 1-Acyl-sn-glycerol-3-phosphate acyltransferase epsilon

## Proteins
Glycerol-3-phosphate dehydrogenase [NAD(+)], cytoplasmic (Gpd1, P13707); Glycerol-3-phosphate dehydrogenase [NAD(+)], cytoplasmic (Gpd1, Q5DTS5); 1-Acyl-sn-glycerol-3-phosphate acyltransferase epsilon (Agpat5, Q9D1E8); 1-acyl-sn-glycerol-3-phosphate acyltransferase epsilon (Agpat5, Q8CGN6); Phosphatidate cytidylyltransferase 2 (Cds2, Q99L43); Phosphatidate cytidylyltransferase 2 (Cds2, Q6NSU1); CDP-diacylglycerol--glycerol-3-phosphate 3-phosphatidyltransferase, mitochondrial (Pgs1, Q8BHF7); CDP-diacylglycerol--glycerol-3-phosphate 3-phosphatidyltransferase, mitochondrial (Pgs1, Q8R4R7); Phosphatidylglycerophosphatase and protein-tyrosine phosphatase 1 (Ptpmt1, Q66GT5); Phosphatidylglycerophosphatase and protein-tyrosine phosphatase 1 (Ptpmt1, Q9D622); Glycerol-3-phosphate acyltransferase; Cardiolipin synthase

## Genes in the diagram
Gpam, Crls1

## Metabolites
Arachidonyl-CoA; Coenzyme A; Cytidine monophosphate; Cytidine triphosphate; Dihydroxyacetone phosphate; Glycerol 3-phosphate; Hydrogen Ion; LysoPA(18:4(6Z,9Z,12Z,15Z)/0:0); NAD; NADH; PA(18:4(6Z,9Z,12Z,15Z)/20:4(5Z,8Z,11Z,14Z)); PG(16:0/16:0); Phosphate; Pyrophosphate; Stearidonoyl-CoA; Water

## References
PMID 3027100, PMID 3755721, PMID 3015943, PMID 1721057, PMID 16682971, PMID 16141072